Organism: Homo sapiens
Category: Metabolic

## Summary
A triglyceride (TG, triacylglycerol, TAG, or triacylglyceride) is an ester derived from glycerol and three fatty acids. Triglycerides are the main constituents of body fat in humans and other animals, as well as vegetable fat. They are also present in the blood to enable the bidirectional transference of adipose fat and blood glucose from the liver, and are a major component of human skin oils. (Wikipedia) De novo biosynthesis of triglycerides is also known as the phosphatidic acid pathway, and it is mainly associated with the liver and adipose tissue. All membrane-localized enzymes are coloured dark green in the image. First, dihydroxyacetone phosphate (or glycerone phosphate) from glycolysis is used by the cytosolic enzyme glycerol-3-phosphate dehydrogenase [NAD(+)] to synthesize sn-glycerol 3-phosphate. Second, the mitochondrial outer membrane enzyme glycerol-3-phosphate acyltransferase esterifies an acyl-group to the sn-1 position of sn-glycerol 3-phosphate to form 1-acyl-sn-glycerol 3-phosphate (lysophosphatidic acid or LPA). The next three steps are localized to the endoplasmic reticulum membrane. The enzyme 1-acyl-sn-glycerol-3-phosphate acyltransferase converts LPA into phosphatidic acid (1,2-diacyl-sn-glycerol 3-phosphate) by esterifying an acyl-group to the sn-2 position of the glycerol backbone. Next, magnesium-dependent phosphatidate phosphatase catalyzes the conversion of phosphatidic acid into diacylglycerol. Last, the enzyme diacylglycerol O-acyltransferase synthesizes triacylglycerol from diacylglycerol and a fatty acyl-CoA.

## Steps
1. NADH + Dihydroxyacetone phosphate + Hydrogen Ion => NAD + Glycerol 3-phosphate; enzyme: Glycerol-3-phosphate dehydrogenase [NAD(+)], cytoplasmic (GPD1)
2. Eicosanoyl-CoA + Glycerol 3-phosphate => Coenzyme A + LPA(20:0/0:0); enzyme: Glycerol-3-phosphate acyltransferase 1, mitochondrial (GPAM)
3. LPA(20:0/0:0) + Heneicosanoyl-CoA => Coenzyme A + PA(20:0/21:0); enzyme: 1-acyl-sn-glycerol-3-phosphate acyltransferase alpha (AGPAT1)
4. Water + PA(20:0/21:0) => DG(20:0/21:0/0:0) + Phosphate; enzyme: Phosphatidate phosphatase LPIN1 (LPIN1)
5. DG(20:0/21:0/0:0) + Octanoyl-CoA => Coenzyme A + TG(20:0/21:0/8:0); enzyme: Diacylglycerol O-acyltransferase 1 (DGAT1)

## Linked pathways
Glycolysis via Dihydroxyacetone phosphate

## Proteins
Glycerol-3-phosphate acyltransferase 1, mitochondrial (GPAM, Q9HCL2); Glycerol-3-phosphate dehydrogenase [NAD(+)], cytoplasmic (GPD1, P21695); 1-acyl-sn-glycerol-3-phosphate acyltransferase alpha (AGPAT1, Q99943); Diacylglycerol O-acyltransferase 1 (DGAT1, O75907); Phosphatidate phosphatase LPIN1 (LPIN1, Q14693)

## Metabolites
Coenzyme A; DG(20:0/21:0/0:0); Dihydroxyacetone phosphate; Eicosanoyl-CoA; Glycerol 3-phosphate; Heneicosanoyl-CoA; Hydrogen Ion; LPA(20:0/0:0); NAD; NADH; Octanoyl-CoA; PA(20:0/21:0); Phosphate; TG(20:0/21:0/8:0); Water

## References
PMID 18238778, PMID 21873652, PMID 16214399, PMID 8944226, PMID 24549054, PMID 7772607, PMID 14702039, PMID 17974005

Pathway: De Novo Triacylglycerol Biosynthesis TG(20:0/21:0/8:0) (SMP0026304, PW027179)